One subsystem of AOryzifermentans (Anna-cell/mimeco), a genome-scale metabolic model of an organism or community that the file does not name: 10 reactions and 4 genes.

1. alpha-D-Glucose 1-phosphate 1,6-phosphomutase, EC 5.4.2.2, 2.7.5.1
   Glucose-1-phosphate <=> D-glucose-6-phosphate  (cytosol)
   Genes: WP_089178901.1
   KEGG R08639; MetaNetX MNXR102548

2. D-Ribose 1,5-phosphomutase, EC 5.4.2.2, 2.7.5.1
   Ribose 1-phosphate <=> ribose-5-phosphate  (cytosol)
   Genes: WP_089178901.1
   MetaNetX MNXR106810

3. dTTP:alpha-D-glucose-1-phosphate thymidylyltransferase, EC 2.7.7.24
   Glucose-1-phosphate + TTP <=> PPi + dTDPglucose  (cytosol)
   Genes: WP_035353063.1
   KEGG R02328; MetaNetX MNXR99846

4. dTDPglucose 4,6-hydro-lyase, EC 4.2.1.46
   dTDPglucose => H2O + dTDP-4-oxo-6-deoxy-D-glucose  (cytosol)
   Genes: WP_089179792.1
   KEGG R06513; MetaNetX MNXR104761

5. dTDP-4-dehydro-6-deoxy-D-glucose 3,5-epimerase, EC 5.1.3.13
   dTDP-4-oxo-6-deoxy-D-glucose <=> dTDP-4-oxo-L-rhamnose  (cytosol)
   KEGG R06514; MetaNetX MNXR104759

6. dTDP-6-deoxy-L-mannose:NADP+ 4-oxidoreductase, EC 1.1.1.133
   NADP + dTDP-rhamnose <=> H+ + NADPH + dTDP-4-oxo-L-rhamnose  (cytosol)
   Genes: WP_089179793.1
   KEGG R02777; MetaNetX MNXR104760

7. alpha-D-Hexose 1-phosphate 1,6-phosphomutase, EC 5.4.2.2, 2.7.5.1
   alpha-D-Hexose 1-phosphate <=> alpha-D-Hexose 6-phosphate  (cytosol)
   Genes: WP_089178901.1
   KEGG R03319; MetaNetX MNXR108091

8. dTDP-6-deoxy-L-mannose:NADP+ 4-oxidoreductase, EC 1.1.1.133
   NADP + GDP-L-rhamnose <=> H+ + NADPH + GDP-4-oxo-L-rhamnose  (cytosol)
   Genes: WP_089179793.1

9. alpha-D-glucose 1,6-phosphomutase, EC 5.4.2.2, 2.7.5.1
   Glucose-1-phosphate <=> beta-D-Glucose 6-phosphate  (cytosol)
   Genes: WP_089178901.1

10. D-Ribose 1,5-phosphomutase, EC 5.4.2.2, 2.7.5.1
   Ribose 1-phosphate <=> alpha-D-Ribose 5-phosphate  (cytosol)
   Genes: WP_089178901.1

Genes: WP_089178901.1, WP_035353063.1, WP_089179792.1, WP_089179793.1

Subsystem: dTDP-L-rhamnose biosynthesis